A KEGG organism pathway
Organism: Francisella orientalis LADL 07-285A (Prokaryotes > Bacteria > other Gammaproteobacteria > Francisella)
Derived from the reference map by orthology, which does not show that the pathway is active here.

Reactions:
* L-Selenocysteine => L-Alanine + Hydrogen selenide. L-Selenocysteine + Reduced acceptor <=> Hydrogen selenide + L-Alanine + Acceptor (R03599, EC 4.4.1.16). Catalysed by cysteine desulfurase / selenocysteine lyase: M973_04080.
* L-Selenomethionine => Selenomethionyl-tRNA(Met). ATP + L-Selenomethionine + tRNA(Met) <=> AMP + Diphosphate + Selenomethionyl-tRNA(Met) (R04773, EC 6.1.1.10). Catalysed by methionyl-tRNA synthetase: metG (M973_02760).
* Selenite => Hydrogen selenide. Hydrogen selenide + 3 NADP+ + 3 H2O <=> Selenite + 3 NADPH + 5 H+ (R03596, EC 1.8.1.9). Catalysed by thioredoxin reductase (NADPH): M973_03430.
* Methylselenic acid => Methaneselenol. 2 NADPH + 2 H+ + Methylselenic acid <=> 2 NADP+ + 2 H2O + Methaneselenol (R09372, EC 1.8.1.9). Catalysed by thioredoxin reductase (NADPH): M973_03430.

Name of this pathway: Selenocompound metabolism - Francisella orientalis LADL 07-285A
KEGG pathway fnl00450
Class: Metabolism > Metabolism of other amino acids
